Terpenoid backbone biosynthesis in Gardnerella vaginalis
Subsystem of 2702.176 (emmamglass/bacterialvaginosis_interactions), a genome-scale metabolic model of Gardnerella vaginalis. It holds 8 reactions and 5 genes.
The model file names no subsystems; reactions are grouped by the subsystem or pathway that their identifiers have in BiGG, VMH, KEGG or MetaCyc, so a group may be only a fragment of its pathway.
Gene identifiers with a prefix, such as gvg:HMPREF0421_21152, appear to be sequence matches in KEGG and can belong to other species.

1. Atp:(R)-5-Diphosphomevalonate Carboxy-Lyase (Adding Atp; Isopentenyl-Diphosphate-Forming) (rxn00829_c), EC 4.1.1.33
   5-diphosphomevalonate + ATP → Isopentenyldiphosphate + ADP + Phosphate + CO2  (cytosol)
   Genes: gvg:HMPREF0421_21152

2. (2E,6E)-farnesyl diphosphate synthase (rxn38104_c), EC 2.5.1.10
   Geranyldiphosphate + Isopentenyldiphosphate → Farnesyldiphosphate + PPi + H+  (cytosol)
   Genes: gvg:HMPREF0421_20604

3. Trans,Trans-Farnesyl-Diphosphate:Isopentenyl-Diphosphate Farnesyltranstransferase (rxn38099_c), EC 2.5.1.29
   Isopentenyldiphosphate + Farnesyldiphosphate → Geranylgeranyl diphosphate + PPi + H+  (cytosol)
   Genes: gvg:HMPREF0421_20604

4. (2E,6E)-farnesyl diphosphate synthetase (rxn38135_c), EC 2.5.1.1
   DMAPP + Isopentenyldiphosphate → PPi + H+ + Geranyldiphosphate  (cytosol)
   Genes: gvg:HMPREF0421_20604

5. Isopentenylpyrophosphate Isomerase (rxn19936_c), EC 5.3.3.2
   Isopentenyldiphosphate ⇌ DMAPP  (cytosol)
   Genes: gvg:HMPREF0421_21151

6. Di-Trans,Poly-Cis-Decaprenyl-Diphosphate:Isopentenyl-Diphosphate (rxn32376_c), EC 2.5.1.31
   trans,trans,cis-Geranylgeranyl diphosphate + 7 Isopentenyldiphosphate → 7 PPi + 7 H+ + Bactoprenyl diphosphate  (cytosol)
   Genes: gvg:HMPREF0421_20508

7. (E)-4-hydroxy-3-methylbut-2-en-1-yl diphosphate reductase (rxn26481_c), EC 1.17.1.2
   1-Hydroxy-2-methyl-2-butenyl 4-diphosphate + NADH + H+ → H2O + NAD + DMAPP  (cytosol)
   Genes: tfr:BR63_04245

8. (E)-4-hydroxy-3-methylbut-2-en-1-yl diphosphate reductase (rxn19956_c), EC 1.17.1.2
   NADPH + H+ + 1-Hydroxy-2-methyl-2-butenyl 4-diphosphate → H2O + NADP + Isopentenyldiphosphate  (cytosol)
   Genes: tfr:BR63_04245

Genes: gvg:HMPREF0421_21152, gvg:HMPREF0421_20604, gvg:HMPREF0421_21151, tfr:BR63_04245, gvg:HMPREF0421_20508